One subsystem of AGORA2 Escherichia coli DEC3C, a genome-scale metabolic model of Escherichia coli DEC3C, version 2.01: 4 reactions and 2 genes.

1. Coniferyl aldehyde:NADP oxidoreductase
   Coniferaldehyde + H2O + NADP+ <=> Ferulate + 2 H+ + NADPH  (cytosol)
   Genes: BC35_RS15970 or WP_001299679.1

2. Coniferyl aldehyde:NAD oxidoreductase
   Coniferaldehyde + H2O + NAD+ <=> Ferulate + 2 H+ + NADH  (cytosol)
   Genes: BC35_RS15970 or WP_001299679.1

3. sinapoyl aldehyde:NADP oxidoreductase
   H2O + NADP+ + Sinapaldehyde <=> 2 H+ + NADPH + Sinapate  (cytosol)
   Genes: WP_001299679.1 or BC35_RS15970

4. sinapoyl aldehyde:NAD oxidoreductase
   H2O + NAD+ + Sinapaldehyde <=> 2 H+ + NADH + Sinapate  (cytosol)
   Genes: WP_001299679.1 or BC35_RS15970

Subsystem: Phenylpropanoid biosynthesis